One subsystem of AGORA2 Escherichia coli O104 H4 str Ec11 4988, a genome-scale metabolic model of Escherichia coli O104 H4 str Ec11 4988, version 2.01: 15 reactions and 19 genes.

- D-Erythrose 4-phosphate + H2O + NAD+ <=> 4-Phospho-D-erythronate + 2 H+ + NADH in the cytosol. Erythrose 4-phosphate dehydrogenase (EC 1.2.1.72), encoded by 1240764.3.1452.peg.
- 4-Phospho-D-erythronate + NAD+ <=> H+ + NADH + 2-Oxo-3-hydroxy-4-phosphobutanoate in the cytosol. Erythronate 4-phosphate (4per) dehydrogenase (EC 1.1.1.290), encoded by 1240764.3.2547_3.peg.
- L-glutamate + 2-Oxo-3-hydroxy-4-phosphobutanoate <=> 2-Oxoglutarate + O-Phospho-4-hydroxy-L-threonine in the cytosol. O-Phospho-4-hydroxy-L-threonine:2-oxoglutarate aminotransferase (EC 2.6.1.52), encoded by 1240764.3.735.peg.
- H2O + O-Phospho-4-hydroxy-L-threonine => 4-Hydroxy-L-threonine + phosphate in the cytosol. 4-Hydroxy-L-threonine synthase (EC 4.2.3.1), encoded by WP_000781063.1 or BAE65_RS24945.
- NAD+ + O-Phospho-4-hydroxy-L-threonine <=> 2-Amino-3-oxo-4-phosphonooxybutyrate + H+ + NADH in the cytosol. NAD-dependent threonine 4-phosphate dehydrogenase (EC 1.1.1.262), encoded by 1240764.3.5035_6.peg.
- 2-Amino-3-oxo-4-phosphonooxybutyrate + H+ => 3-Amino-2-oxopropyl phosphate + CO2 in the cytosol. 4-hydroxythreonine-4-phosphate dehydrogenase (EC 1.1.1.262), encoded by BAE65_RS25195 or WP_000241233.1.
- 3-Amino-2-oxopropyl phosphate + 1-deoxy-D-xylulose 5-phosphate => 2 H2O + H+ + Pyridoxine 5-phosphate + phosphate in the cytosol. pyridoxine 5-phosphate synthase (EC 2.6.99.2), encoded by 1240764.3.2815.peg.
- O2 + Pyridoxine 5-phosphate => Hydrogen peroxide + Pyridoxal 5-phosphate in the cytosol. Pyridoxine 5-Phosphate Oxidase (EC 1.4.3.5), encoded by 1240764.3.1716.peg.
- H2O + Pyridoxal 5-phosphate => phosphate + Pyridoxal in the cytosol. Pyridoxal 5-Phosphate Phosphatase (EC 3.1.3.74), encoded by 1240764.3.529_16.peg.
- ATP + Pyridoxal => ADP + H+ + Pyridoxal 5-phosphate in the cytosol. Pyridoxal Kinase (EC 2.7.1.35), encoded by 1240764.3.1714_11.peg or 1240764.3.2667_11.peg.
- NAD+ + Pyridoxine 5-phosphate => H+ + NADH + Pyridoxal 5-phosphate in the cytosol. pyridoxine 5-phosphate oxidase (anaerboic (EC 1.4.3.5), no gene assigned.
- NAD+ + O-Phospho-4-hydroxy-L-threonine <=> 3-Amino-2-oxopropyl phosphate + CO2 + NADH in the cytosol. 4-(phosphonooxy)threonine:NAD oxidoreductase, encoded by WP_000241233.1 or BAE65_RS25195.
- ATP + Pyridoxamine => ADP + H+ + Pyridoxamine 5-phosphate in the cytosol. Pyridoxamine Kinase (EC 2.7.1.35), encoded by (BAE65_RS13415 or WP_000789751.1 or BAE65_RS08575) or (WP_000241660.1 or BAE65_RS24940).
- H2O + O2 + Pyridoxamine 5-phosphate => Hydrogen peroxide + Ammonium + Pyridoxal 5-phosphate in the cytosol. Pyridoxamine 5-Phosphate Oxidase (EC 1.4.3.5), encoded by BAE65_RS08585.
- ATP + Pyridoxine => ADP + H+ + Pyridoxine 5-phosphate in the cytosol. Pyridoxine Kinase (EC 2.7.1.35), encoded by (BAE65_RS13415 or WP_000789751.1 or BAE65_RS08575) or (WP_000241660.1 or BAE65_RS24940).

Subsystem: Vitamin B6 metabolism